Path2Models BMID000000140706: Isoquinoline alkaloid biosynthesis
Organism: Uncultured methanogenic archaeon RC-I
4 reactions and 5 genes.
The model assigns no subsystems; reactions are grouped by the KEGG pathway of their KEGG reaction, so a group may be only a fragment of its pathway. Arrows are two-way because the pipeline did not curate directions.

- H(+) + L-dopa zwitterion <-> CO(2) + dopamine in the intracellular. 3,4-Dihydroxy-L-phenylalanine carboxy-lyase (EC 4.1.1.25, 4.1.1.28), encoded by mfnA.
- H(+) + L-tyrosine zwitterion <-> CO(2) + tyramine in the intracellular. L-tyrosine carboxy-lyase (tyramine-forming) (EC 4.1.1.25, 4.1.1.28), encoded by mfnA or MetaCyc_GH5P_1323_MONOMER.
- 2-oxoglutarate + L-tyrosine zwitterion <-> 3-(4-hydroxyphenyl)pyruvate + L-glutamate in the intracellular. L-tyrosine:2-oxoglutarate aminotransferase (EC 2.6.1.1, 2.6.1.5, 2.6.1.57, 2.6.1.9), encoded by RCI_RS14905 or RCI_RS02210 or hisC.
- H(+) + H2O + dioxygen + L-tyrosine zwitterion <-> H(+) + NH4(+) + 3-(4-hydroxyphenyl)pyruvate + hydrogen peroxide in the intracellular. L-Tyrosine:oxygen oxidoreductase (deaminating) (EC 1.4.3.2), encoded by RCI_RS14905 or hisC or RCI_RS02210.